Reactions with no subsystem in Salmonella typhimurium (strain SL1344) (part 6 of 6)
Subsystem of Path2Models BMID000000140711, a genome-scale metabolic model of Salmonella typhimurium (strain SL1344). It holds 889 reactions and 585 genes.

732. MNXR35070_i, EC 3.4.17.14
   D-alanine zwitterion + UDP-N-acetylmuramoyl-L-alanyl-γ-D-glutamyl-L-lysyl-D-alanine <=> UDP-N-acetylmuramoyl-L-alanyl-gamma-D-glutamyl-L-lysyl-D-alanyl-D-alanine(3-) + H2O  (intracellular)
   Genes: MetaCyc_GH9O_1039_MONOMER or MetaCyc_GH9O_4106_MONOMER

733. MNXR26369_i, EC 6.3.2.10
   H(+) + UDP-N-acetylmuramoyl-L-alanyl-gamma-D-glutamyl-L-lysyl-D-alanyl-D-alanine(3-) + ADP + phosphate <=> ATP + D-alanyl-D-alanine + UDP-N-acetylmuramoyl-L-alanyl-D-gamma-glutamyl-L-lysine(3-)  (intracellular)
   Genes: MetaCyc_GH9O_157_MONOMER

734. MNXR21182_i
   4 H2O + 2 a peptidoglycan dimer (mycobacteria) <=> H(+) + a peptidoglycan with D,D cross-links (mycobacteria) + 4 D-alanine zwitterion + ω, mono-trans,octa-cis-decaprenyl diphosphate  (intracellular)

735. MNXR21372_i, EC 2.4.1.-
   H(+) + ω, mono-trans,octa-cis-decaprenyl diphosphate + a peptidoglycan dimer (mycobacteria) <=> 2 N-acetylglucosamine--N-acetylmuramyl-(pentapeptide) pyrophosphoryl-decaprenol  (intracellular)

736. MNXR21181_i
   4 H2O + 2 a peptidoglycan dimer (mycobacteria) <=> H(+) + a peptidoglycan with L,D cross-links (mycobacteria) + 4 D-alanine zwitterion + ω, mono-trans,octa-cis-decaprenyl diphosphate  (intracellular)

737. MNXR26737_i, EC 3.4.17.13
   H2O + L-alanyl-gamma-D-glutamyl-meso-diaminopimelate-D-alanine <=> L-alanyl-gamma-D-glutamyl-meso-diaminopimelate + D-alanine zwitterion  (intracellular)
   Genes: MetaCyc_GH9O_1417_MONOMER

738. MNXR26670_i
   L-alanyl-D-glutamate + meso-2,6-diaminopimelic acid dizwitterion <=> L-alanyl-gamma-D-glutamyl-meso-diaminopimelate + H2O  (intracellular)
   Genes: MetaCyc_GH9O_1576_MONOMER

739. MNXR63920_i, EC 2.4.1.129
   H(+) + a peptidoglycan dimer (meso-diaminopimelate containing) + Undecaprenyl diphosphate <=> 2 N-acetylmuramoyl-L-alanyl-D-glutamyl-meso-2,6-diaminopimelyl-D-alanyl-D-alanine-diphosphoundecaprenyl-N-acetylglucosamine  (intracellular)
   Genes: MetaCyc_GH9O_4134_MONOMER

740. MNXR61525_i, EC 2.4.1.129
   undecaprenyldiphosphonato-N-acetyl-(N-acetylglucosaminyl)muramoyl-L-alanyl-gamma-D-glutamyl-L-lysyl-D-alanyl-D-alanine + peptidoglycan <=> peptidoglycan + Undecaprenyl diphosphate  (intracellular)
   Genes: MetaCyc_GH9O_4335_MONOMER

741. MNXR61879_i, EC 2.3.1.109
   H(+) + CoA + N(2)-(3-carboxylatopropionyl)-L-arginine(1-) <=> L-argininium(1+) + succinyl-CoA  (intracellular)
   Genes: MetaCyc_GH9O_2036_MONOMER

742. MNXR64188_i, EC 6.2.1.4
   H(+) + CoA + succinate(2-) + GTP <=> GDP(2-) + phosphate + succinyl-CoA  (intracellular)
   Genes: MetaCyc_GH9O_2790_MONOMER or MetaCyc_GH9O_2791_MONOMER

743. MNXR61980_i, EC 2.3.1.46
   CoA + O-succinyl-L-homoserinate(1-) <=> L-homoserine zwitterion + succinyl-CoA  (intracellular)
   Genes: MetaCyc_GH9O_5164_MONOMER

744. MNXR63343_i, EC 2.3.1.109
   H(+) + N(2)-succinyl-L-ornithinate(1-) + CoA <=> L-ornithinium(1+) + succinyl-CoA  (intracellular)
   Genes: MetaCyc_GH9O_2036_MONOMER

745. MNXR64196_i, EC 2.3.1.117
   H2O + (S)-2,3,4,5-tetrahydrodipicolinate(2-) + succinyl-CoA <=> CoA + L-2-succinylamino-6-oxoheptanedioate(3-)  (intracellular)
   Genes: MetaCyc_GH9O_271_MONOMER

746. MNXR55552_i, EC 2.7.6.5
   H(+) + guanosine 3',5'-bis(diphosphate) + AMP <=> ATP + GDP(2-)  (intracellular)
   Genes: MetaCyc_GH9O_3668_MONOMER or MetaCyc_GH9O_4632_MONOMER

747. MNXR63988_i, EC 1.17.4.-
   H2O + dGDP + an oxidized NrdH glutaredoxin-like protein <=> GDP(2-) + a reduced NrdH glutaredoxin-like protein  (intracellular)

748. MNXR63987_i, EC 1.17.4.-
   H2O + dADP + an oxidized NrdH glutaredoxin-like protein <=> ADP + a reduced NrdH glutaredoxin-like protein  (intracellular)

749. MNXR62119_i, EC 1.17.4.-
   CDP + an oxidized NrdH glutaredoxin-like protein <=> H2O + dCDP + a reduced NrdH glutaredoxin-like protein  (intracellular)

750. MNXR63986_i, EC 1.17.4.-
   UDP + a reduced NrdH glutaredoxin-like protein <=> H2O + dUDP + an oxidized NrdH glutaredoxin-like protein  (intracellular)

751. Itaconate:CoA ligase (GDP-forming) (MNXR55661_i), EC 6.2.1.4
   H(+) + CoA + itaconate(2-) + GTP <=> itaconyl-CoA(5-) + GDP(2-) + phosphate  (intracellular)
   Genes: MetaCyc_GH9O_2790_MONOMER or MetaCyc_GH9O_2791_MONOMER

752. MNXR22800_i
   2 a biotinylated [BCCP monomer] <=> a biotinylated [BCCP dimer]  (intracellular)

753. MNXR61965_i, EC 5.3.1.12
   keto-D-fructuronate <=> D-glucuronate  (intracellular)
   Genes: MetaCyc_GH9O_3907_MONOMER

754. ATP:3'-dephospho-CoA 5-triphosphoribosyltransferase (MNXR55961_i), EC 2.7.8.25
   adenine + 2'-(5''-triphosphoribosyl)-3'-dephospho-CoA <=> ATP + 3'-dephospho-CoA(2-)  (intracellular)
   Genes: MetaCyc_GH9O_2934_MONOMER

755. MNXR24137_i, EC 3.2.2.27
   uracil + an AP(apurinic or apyrimidinic) site created by glycosylic bond cleavage <=> a DNA with uracil  (intracellular)
   Genes: MetaCyc_GH9O_327_MONOMER

756. MNXR62752_i, EC 2.3.1.200
   a [lipoyl-carrier protein] N6-lipoyl-L-lysine + glycine cleavage system lipoyl carrier <=> a [glycine-cleavage complex H protein] N6-lipoyl-L-lysine + lipoylprotein  (intracellular)

757. MNXR20243_i, EC 2.5.1.-
   O-phosphonato-L-homoserine(2-) + L-cysteine zwitterion <=> L-cystathionine dizwitterion + phosphate  (intracellular)
   Genes: MetaCyc_GH9O_5071_MONOMER

758. MNXR57496_i, EC 1.11.1.11
   H(+) + ascorbate + L-dehydroascorbate <=> 2 Ascorbate radical  (intracellular)

759. MNXR56782_i, EC 1.11.1.11
   2 H2O + 2 Ascorbate radical <=> 2 H(+) + 2 ascorbate + hydrogen peroxide  (intracellular)

760. MNXR22154_i, EC 1.11.1.11
   H(+) + 2 ascorbate + hydrogen peroxide <=> ascorbate + 2 H2O + L-dehydroascorbate  (intracellular)

761. MNXR22392_i
   H(+) + H2O + L-dehydroascorbate <=> dehydroascorbate (bicyclic form)  (intracellular)

762. MNXR22397_i
   3 H(+) + cyclic-2,3-O-oxalyl-L-threonate <=> dehydroascorbate (bicyclic form)  (intracellular)

763. MNXR22393_i
   3 H(+) + L-threonate + oxalate(2-) <=> hydrogen peroxide + dehydroascorbate (bicyclic form)  (intracellular)

764. MNXR22391_i
   H(+) + 2,3-diketogulonate <=> dehydroascorbate (bicyclic form)  (intracellular)

765. citrate hydroxymutase (MNXR30608_i), EC 4.2.1.3
   isocitrate(3-) <=> citrate  (intracellular)
   Genes: SL1344_0159 or SL1344_1644

766. 3-isopropylmalate dehydratase (MNXR6217_i), EC 4.2.1.33
   (2S)-2-isopropylmalate(2-) <=> (2R,3S)-3-isopropylmalate(2-)  (intracellular)
   Genes: SL1344_0111 or SL1344_0324 or SL1344_0110 or SL1344_0325 or MetaCyc_GH9O_139_MONOMER or MetaCyc_GH9O_140_MONOMER or MetaCyc_GH9O_3264_MONOMER

767. MNXR20574_i, EC 2.7.1.60
   H(+) + ADP + an N-acyl-D-mannosamine 6-phosphate <=> ATP + an N-acyl-D-mannosamine  (intracellular)
   Genes: MetaCyc_GH9O_4150_MONOMER

768. MNXR20028_i, EC 4.2.99.18
   a 3'-terminal unsaturated sugar + a 5'-phosphopolynucleotide <=> a DNA containing abasic site  (intracellular)
   Genes: MetaCyc_GH9O_1864_MONOMER

769. MNXR61737_i, EC 3.2.2.17
   a DNA containing pyrimidine dimer + H2O <=> a DNA containing abasic site  (intracellular)
   Genes: MetaCyc_GH9O_5147_MONOMER

770. MNXR63865_i, EC 3.4.23.51
   a C terminal 32 aminoacid peptide + a large subunit of hydrogenase 3 <=> a precursor of large subunit of hydrogenase 3 + H2O  (intracellular)
   Genes: MetaCyc_GH9O_3530_MONOMER

771. MNXR19648_i, EC 3.1.21.2
   an AP(apurinic or apyrimidinic) site created by glycosylic bond cleavage <=> AP site removed from DNA  (intracellular)
   Genes: MetaCyc_GH9O_803_MONOMER

772. MNXR61929_i, EC 4.1.99.3
   cyclobutadipyrimidine <=> DNA-Adjacent-Pyrimidines  (intracellular)
   Genes: MetaCyc_GH9O_2822_MONOMER

773. MNXR58022_i, EC 3.1.3.25
   H2O + 1D-myo-inositol 6-phosphate(2-) <=> myo-inositol + phosphate  (intracellular)
   Genes: MetaCyc_GH9O_2429_MONOMER

774. MNXR62244_i, EC 3.1.3.25
   myo-inositol + phosphate <=> 1D-myo-inositol (5)-monophosphate + H2O  (intracellular)
   Genes: MetaCyc_GH9O_2429_MONOMER

775. MNXR37344_i, EC 3.1.3.25
   H2O + myo-inositol monophosphate <=> myo-inositol + phosphate  (intracellular)
   Genes: MetaCyc_GH9O_2429_MONOMER

776. MNXR63326_i
   H2O + 1D-myo-inositol (2) monophosphate <=> myo-inositol + phosphate  (intracellular)

777. MNXR24194_i, EC 5.99.1.-
   a DNA segment <=> a DNA segment in reverse orientation  (intracellular)
   Genes: MetaCyc_GH9O_3509_MONOMER

778. MNXR24139_i, EC 3.2.2.23
   an AP(apurinic or apyrimidinic) site created by glycosylic bond cleavage <=> a damaged DNA (purine or pyrimidine)  (intracellular)
   Genes: MetaCyc_GH9O_4614_MONOMER

779. D-arabinose-5-phosphate aldose-ketose-isomerase (MNXR300_i), EC 5.3.1.13
   D-arabinose 5-phosphate <=> D-ribulose 5-phosphate(2-)  (intracellular)
   Genes: MetaCyc_GH9O_3520_MONOMER or MetaCyc_GH9O_4123_MONOMER

780. MNXR4586_i, EC 2.7.1.16, 2.7.1.47
   H(+) + D-ribulose 5-phosphate(2-) + ADP <=> ATP + D-ribulose  (intracellular)

781. MNXR61924_i, EC 5.3.1.3
   D-lyxose <=> D-ribulose  (intracellular)
   Genes: MetaCyc_GH9O_3695_MONOMER

782. MNXR9565_i, EC 1.14.11.34
   H(+) + H2O + guanidine + (S)-1-pyrroline-5-carboxylate <=> H(+) + N(omega)-hydroxyarginine  (intracellular)

783. MNXR62122_i, EC 2.7.1.16
   H(+) + L-xylulose 5-phosphate(2-) + ADP <=> L(or D)-ribulose + ATP  (intracellular)
   Genes: MetaCyc_GH9O_129_MONOMER

784. MNXR5448_i, EC 2.7.1.16
   H(+) + ADP + L-ribulose 5-phosphate(2-) <=> ATP + L-ribulose  (intracellular)

785. MNXR5440_i, EC 5.3.1.4
   L-ribulose <=> L-arabinopyranose  (intracellular)
   Genes: MetaCyc_GH9O_128_MONOMER

786. MNXR24217_i, EC 3.2.1.-
   a peptidoglycan polymer <=> a peptidoglycan polymer with GlcNAc end + a peptidoglycan polymer with 1,6-anhydromuropeptide end  (intracellular)
   Genes: MetaCyc_GH9O_3346_MONOMER or MetaCyc_GH9O_3511_MONOMER or MetaCyc_GH9O_3710_MONOMER or MetaCyc_GH9O_5749_MONOMER

787. MNXR20038_i, EC 5.3.4.1
   a protein with correct disulfide bonds <=> a protein with incorrect disulfide bonds  (intracellular)
   Genes: MetaCyc_GH9O_2948_MONOMER or MetaCyc_GH9O_4946_MONOMER

788. MNXR56429_i, EC 3.1.3.3
   H(+) + serine zwitterion + phosphate <=> H(+) + O-phosphonatooxyserine(2-) + H2O  (intracellular)
   Genes: MetaCyc_GH9O_5745_MONOMER

789. MNXR61895_i, EC 4.2.1.-
   H2O + crotonobetainyl-CoA <=> L-carnitinyl-CoA  (intracellular)
   Genes: MetaCyc_GH9O_85_MONOMER

790. MNXR62778_i
   H(+) + H2O + N-methylmyosmine <=> H(+) + pseudooxynicotine  (intracellular)

791. MNXR48354_i, EC 5.4.99.12
   a tRNA pseudouridine38-40 <=> a tRNA uridine38-40  (intracellular)
   Genes: MetaCyc_GH9O_120_MONOMER or MetaCyc_GH9O_600_MONOMER or MetaCyc_GH9O_3633_MONOMER or MetaCyc_GH9O_3677_MONOMER or MetaCyc_GH9O_4086_MONOMER

792. MNXR61487_i, EC 2.1.1.63
   a DNA containing 6-O-methylguanine + peptidyl-cysteine <=> DNA (without 6-O-methylguanine) + a protein-S-methyl-L-cysteine  (intracellular)
   Genes: MetaCyc_GH9O_1600_MONOMER

793. MNXR21353_i
   H2O + benzyl benzoate <=> H(+) + benzoate + benzyl alcohol  (intracellular)

794. MNXR9766_i, EC 3.1.2.23
   H2O + benzoyl-CoA <=> H(+) + CoA + benzoate  (intracellular)

795. benzoyl-CoA:benzyl alcohol O-benzoyltransferase (MNXR9281_i), EC 2.3.1.196
   CoA + benzyl benzoate <=> benzoyl-CoA + benzyl alcohol  (intracellular)

796. MNXR8754_i, EC 5.1.3.3, 5.1.3.-
   beta-D-galactose <=> alpha-D-galactose  (intracellular)
   Genes: MetaCyc_GH9O_2745_MONOMER

797. MNXR20373_i, EC 2.7.1.6
   H(+) + alpha-D-galactose 1-phosphate(2-) + ADP <=> ATP + alpha-D-galactose  (intracellular)
   Genes: MetaCyc_GH9O_2744_MONOMER

798. MNXR21524_i, EC 3.2.1.22
   stachyose + H2O <=> alpha-D-galactose + raffinose  (intracellular)
   Genes: MetaCyc_GH9O_5289_MONOMER

799. MNXR62547_i, EC 3.2.1.22
   A + alpha-D-galactose <=> H2O + alpha-D-galactoside  (intracellular)
   Genes: MetaCyc_GH9O_5289_MONOMER

800. MNXR20123_i, EC 3.2.1.22
   H2O + beta-melibiose <=> beta-D-glucose + alpha-D-galactose  (intracellular)
   Genes: MetaCyc_GH9O_5289_MONOMER

801. MNXR24841_i, EC 3.2.1.93
   H2O + alpha,alpha-trehalose 6-phosphate(2-) <=> beta-D-glucose + beta-D-glucose 6-phosphate(2-)  (intracellular)
   Genes: MetaCyc_GH9O_5594_MONOMER

802. MNXR22119_i, EC 3.2.1.177
   beta-D-glucose + alpha-D-xylose <=> isoprimeverose + H2O  (intracellular)
   Genes: MetaCyc_GH9O_4640_MONOMER

803. MNXR6513_i, EC 3.2.1.-, 3.2.1.22
   H2O + raffinose <=> sucrose + alpha-D-galactose  (intracellular)
   Genes: MetaCyc_GH9O_5289_MONOMER

804. Sugar-phosphate phosphohydrolase (MNXR59188_i), EC 3.1.3.23
   H2O + sugar phosphate <=> sucrose + phosphate  (intracellular)
   Genes: MetaCyc_GH9O_4759_MONOMER or MetaCyc_GH9O_4905_MONOMER

805. MNXR62091_i
   2 H(+) + (E)-cinnamoyl-CoA(4-) <=> 3-phenylpropionyl-CoA  (intracellular)

806. D-glycero-beta-D-manno-heptose-7-phosphate aldose-ketose-isomerase (MNXR19002_i), EC 5.3.1.28
   sedoheptulose 7-phosphate(2-) <=> D-glycero-D-manno-heptose 7-phosphate  (intracellular)
   Genes: MetaCyc_GH9O_3285_MONOMER

807. MNXR58824_i, EC 2.7.1.167
   H(+) + D-glycero-beta-D-manno-heptose 1,7-bisphosphate + ADP <=> D-glycero-D-manno-heptose 7-phosphate + ATP  (intracellular)
   Genes: MetaCyc_GH9O_3985_MONOMER

808. MNXR63873_i, EC 2.7.7.-
   single-stranded DNA <=> a short RNA Segment  (intracellular)
   Genes: MetaCyc_GH9O_3996_MONOMER

809. MNXR62102_i, EC 2.5.1.17
   ATP + cob(I)yrinate a,c-diamide <=> adenosylcob(III)yrinate a,c-diamide + triphosphate(4-)  (intracellular)
   Genes: MetaCyc_GH9O_1523_MONOMER

810. MNXR61645_i, EC 3.1.21.1
   double-stranded DNA <=> a 5' phosphodinucleotide + a 5'-phosphooligonucleotide  (intracellular)
   Genes: MetaCyc_GH9O_4922_MONOMER

811. MNXR63859_i, EC 3.1.11.5
   double-stranded DNA <=> a 5'-phosphooligonucleotide  (intracellular)
   Genes: MetaCyc_GH9O_3715_MONOMER or MetaCyc_GH9O_3716_MONOMER or MetaCyc_GH9O_3718_MONOMER

812. Adenosine 3',5'-bisphosphate 3'-phosphohydrolase (MNXR965_i), EC 3.1.3.7
   H2O + adenosine 3',5'-bisphosphate <=> AMP + phosphate  (intracellular)
   Genes: MetaCyc_GH9O_5532_MONOMER

813. MNXR49336_i, EC 5.2.1.8
   peptidylproline (ω = 180) <=> peptidylproline (ω = 0)  (intracellular)
   Genes: MetaCyc_GH9O_116_MONOMER or MetaCyc_GH9O_3021_MONOMER or MetaCyc_GH9O_3117_MONOMER or MetaCyc_GH9O_4284_MONOMER or MetaCyc_GH9O_4286_MONOMER or MetaCyc_GH9O_4308_MONOMER or MetaCyc_GH9O_5521_MONOMER

814. MNXR49556_i
   an epoxyqueuosine34 in tRNA <=> queuosine at position 34 of a tRNA  (intracellular)
   Genes: MetaCyc_GH9O_5477_MONOMER

815. MNXR2316_i, EC 6.3.3.2
   (6R)-5,10-methenyltetrahydrofolate + ADP + phosphate <=> (6S)-5-formyltetrahydrofolate(2-) + ATP  (intracellular)
   Genes: MetaCyc_GH9O_3805_MONOMER

816. MNXR32942_i, EC 5.3.1.5
   aldehydo-D-xylose <=> D-xylulose  (intracellular)
   Genes: MetaCyc_GH9O_4536_MONOMER

817. MNXR5372_i, EC 2.7.1.17
   H(+) + D-xylulose 5-phosphate(2-) + ADP <=> ATP + D-xylulose  (intracellular)
   Genes: MetaCyc_GH9O_4535_MONOMER

818. MNXR62606_i, EC 3.1.1.29
   H2O + Asn-tRNA(Asn) <=> 2 H(+) + L-asparagine zwitterion + tRNA(Asn)  (intracellular)
   Genes: MetaCyc_GH9O_1441_MONOMER

819. MNXR24228_i, EC 3.5.1.28
   GlcNAc-1,6-anhMurNAc-L-Ala-γ-D-Glu-DAP-D-Ala + H2O <=> N-acetyl-β-D-glucosamine(anhydrous)-N-acetylmuramate + L-alanyl-gamma-D-glutamyl-meso-diaminopimelate-D-alanine  (intracellular)
   Genes: MetaCyc_GH9O_181_MONOMER or MetaCyc_GH9O_502_MONOMER or MetaCyc_GH9O_3511_MONOMER or MetaCyc_GH9O_3713_MONOMER or MetaCyc_GH9O_5480_MONOMER

820. MNXR63890_i, EC 3.2.1.52
   N-acetyl-beta-D-glucosamine + 1,6-anhydro-N-acetyl-beta-muramate <=> N-acetyl-β-D-glucosamine(anhydrous)-N-acetylmuramate + H2O  (intracellular)
   Genes: MetaCyc_GH9O_2310_MONOMER

821. MNXR24216_i, EC 3.2.2.20
   3-methyladenine + a DNA containing a purinic site <=> a DNA with alkylated adenine + H2O  (intracellular)
   Genes: MetaCyc_GH9O_4515_MONOMER

822. MNXR37313_i
   beta-D-glucose 1-phosphate(2-) <=> alpha-D-glucose 1-phosphate(2-)  (intracellular)

823. MNXR61951_i, EC 2.4.1.-
   H(+) + dTDP + alpha-D-FucNAc4-(1->4)-beta-D-ManNAcA-(1->4)-D-GlcNAc-undecaprenyl diphosphate <=> beta-D-ManNAcA-(1->4)-alpha-D-GlcNAc-1-diphospho-ditrans,octacis-undecaprenol + dTDP-4-acetamido-4,6-dideoxy-D-galactose  (intracellular)
   Genes: MetaCyc_GH9O_4862_MONOMER

824. MNXR62919_i, EC 3.1.3.27
   H2O + phosphatidylglycerophosphate (1-octadecenoyl(9Z), 2-palmitoyl) <=> phosphate + 1-18:1-2-16:0-phosphatidylglycerol  (intracellular)
   Genes: MetaCyc_GH9O_1538_MONOMER or MetaCyc_GH9O_3156_MONOMER

825. ATP:D-hexose 6-phosphotransferase (MNXR11794_i), EC 2.7.1.1
   H(+) + D-hexose 6-phosphate + ADP <=> D-hexose + ATP  (intracellular)
   Genes: MetaCyc_GH9O_555_MONOMER

826. MNXR2850_i, EC 5.3.1.12
   D-galacturonate <=> D-tagaturonate  (intracellular)
   Genes: MetaCyc_GH9O_3907_MONOMER

827. MNXR23552_i
   (Z)-but-2-ene-1,2,3-tricarboxylate <=> trans-2-methylaconitate  (intracellular)

828. MNXR63869_i, EC 3.9.1.-
   GMP(3-) + N(alpha)-acetyl-L-lysine methyl ester <=> N(epsilon)-(5'-guanylyl)-N(alpha)-acetyl-L-lysine methyl ester + H2O  (intracellular)
   Genes: MetaCyc_GH9O_2314_MONOMER

829. MNXR61712_i, EC 3.2.1.52
   an N-acetyl-β-D-hexosaminide + H2O <=> an N-acetyl-β-D-hexosamine + A  (intracellular)
   Genes: MetaCyc_GH9O_2310_MONOMER

830. MNXR21669_i, EC 4.2.1.-
   H2O + 5-chloro-4-hydroxy-2-oxopentanoate <=> 5-chloro-5-deoxy-D-ribonate  (intracellular)
   Genes: MetaCyc_GH9O_4839_MONOMER

831. MNXR62415_i, EC 3.2.1.52
   H2O + an N-acetyl-D-galactosalaminyl-[glycoprotein] <=> Polysaccharide + N-acetyl-beta-D-galactosamine  (intracellular)
   Genes: MetaCyc_GH9O_2310_MONOMER

832. MNXR62645_i, EC 3.2.1.52
   H2O + beta-D-GlcpNAc-(1->4)-beta-D-GlcpNAc-(1->4)-beta-D-GlcpNAc <=> N-acetyl-D-glucosamine + N,N'-diacetylchitobiose  (intracellular)
   Genes: MetaCyc_GH9O_2310_MONOMER

833. MNXR63871_i
   ADP + single-stranded DNA + phosphate <=> a supercoiled duplex DNA + ATP  (intracellular)
   Genes: MetaCyc_GH9O_2681_MONOMER or MetaCyc_GH9O_4634_MONOMER or MetaCyc_GH9O_4901_MONOMER or MetaCyc_GH9O_5219_MONOMER

834. MNXR20567_i, EC 2.7.1.59
   H(+) + N-acetyl-D-glucosamine 6-phosphate + ADP <=> N-acetyl-beta-D-glucosamine + ATP  (intracellular)
   Genes: MetaCyc_GH9O_2295_MONOMER

835. MNXR19906_i, EC 3.4.21.88
   cleaved repressor LexA <=> repressor LexA  (intracellular)
   Genes: MetaCyc_GH9O_5209_MONOMER

836. MNXR63918_i, EC 3.1.2.-
   H2O + 3-trans,5-cis-tetradecadienoyl-CoA <=> H(+) + CoA + 3-trans,5-cis-tetradecadienoate  (intracellular)
   Genes: MetaCyc_GH9O_3103_MONOMER

837. D-ribose pyranase (MNXR17944_i), EC 5.-.-.-, 5.4.99.-, 5.5.1.n1
   beta-D-ribopyranose <=> beta-D-ribose  (intracellular)
   Genes: MetaCyc_GH9O_4815_MONOMER

838. MNXR19655_i, EC 3.1.22.4
   DNA combined with exogenous DNA to form a recombinational junction <=> resolution of recombinational junction formation of two intact strands  (intracellular)
   Genes: MetaCyc_GH9O_1264_MONOMER

839. MNXR9194_i, EC 5.4.99.29
   a 23S rRNA pseudouridine746 <=> a 23S rRNA uridine746  (intracellular)
   Genes: MetaCyc_GH9O_3365_MONOMER or MetaCyc_GH9O_5176_MONOMER

840. MNXR21744_i, EC 5.4.99.23
   a 23S rRNA pseudouridine1911/1915/1917 <=> a 23S rRNA uridine1911/1915/1917  (intracellular)
   Genes: MetaCyc_GH9O_3365_MONOMER or MetaCyc_GH9O_5176_MONOMER

841. MNXR24435_i, EC 3.1.3.12
   trehalose-cis-keto-mono-mycolate + phosphate <=> 6-O-cis-keto-mycolyl-trehalose-6-phosphate + H2O  (intracellular)
   Genes: MetaCyc_GH9O_1227_MONOMER

842. MNXR9197_i, EC 5.4.99.20
   a 23S rRNA pseudouridine2457 <=> a 23S rRNA uridine2457  (intracellular)
   Genes: MetaCyc_GH9O_3365_MONOMER or MetaCyc_GH9O_5176_MONOMER

843. MNXR24432_i, EC 3.1.3.12
   alpha,alpha'-trehalose 6-mycolate + phosphate <=> 6-O-mycolyl-trehalose-6-phosphate + H2O  (intracellular)
   Genes: MetaCyc_GH9O_1227_MONOMER

844. MNXR21745_i, EC 5.4.99.24
   a 23S rRNA pseudouridine955/2504/2580 <=> a 23S rRNA uridine955/2504/2580  (intracellular)
   Genes: MetaCyc_GH9O_2335_MONOMER or MetaCyc_GH9O_3365_MONOMER or MetaCyc_GH9O_5176_MONOMER

845. MNXR9198_i, EC 5.4.99.21
   a 23S rRNA pseudouridine2604 <=> a uridine2604 in 23S rRNA  (intracellular)
   Genes: MetaCyc_GH9O_3365_MONOMER or MetaCyc_GH9O_5176_MONOMER

846. MNXR24436_i, EC 3.1.3.12
   trehalose-trans-keto-mono-mycolate + phosphate <=> 6-O-trans-keto-mycolyl-trehalose-6-phosphate + H2O  (intracellular)
   Genes: MetaCyc_GH9O_1227_MONOMER

847. MNXR9199_i, EC 5.4.99.22
   a pseudouridine2605 in 23S rRNA <=> a 23S rRNA uridine2605  (intracellular)
   Genes: MetaCyc_GH9O_3365_MONOMER or MetaCyc_GH9O_5176_MONOMER

848. MNXR24433_i, EC 3.1.3.12
   trehalose-cis-methoxy-mono-mycolate + phosphate <=> 6-O-cis-methoxy-mycolyl-trehalose-6-phosphate + H2O  (intracellular)
   Genes: MetaCyc_GH9O_1227_MONOMER

849. MNXR24434_i, EC 3.1.3.12
   trehalose-trans-methoxy-mono-mycolate + phosphate <=> 6-O-trans-methoxy-mycolyl-trehalose-6-phosphate + H2O  (intracellular)
   Genes: MetaCyc_GH9O_1227_MONOMER

850. MNXR20632_i, EC 2.7.11.5
   a phosphorylated isocitrate dehydrogenase + ADP <=> an isocitrate dehydrogenase + ATP  (intracellular)
   Genes: MetaCyc_GH9O_5168_MONOMER

851. MNXR20792_i
   (S)-4,5-dihydroxypentane-2,3-dione <=> (2S,4S)-2-methyl-2,4-dihydroxydihydrofuran-3-one  (intracellular)

852. MNXR20794_i
   H2O + (2S,4S)-2-methyl-2,4-dihydroxydihydrofuran-3-one <=> (2S,4S)-2-methyl-2,3,3,4-tetrahydroxytetrahydrofuran  (intracellular)

853. MNXR20037_i, EC 5.3.3.14
   a cis-Δ3-decenoyl-[acp] <=> a trans-Δ2-decenoyl-[acp]  (intracellular)

854. MNXR63002_i
   2-Hydroxy-2,4-pentadienoate <=> (3Z)-2-oxopent-3-enoate  (intracellular)

855. MNXR24096_i, EC 1.14.13.105
   H(+) + 3-isopropenyl-6-oxoheptanoate <=> 7-hydroxy-4-isopropenyl-7-methyloxepan-2-one  (intracellular)

856. RXN-14026
   CMP + H2O <=> cytidine + phosphate  (intracellular)
   Genes: MetaCyc_GH9O_3066_MONOMER

857. MNXR63184_i
   2-acylglycerol <=> a monoacylglycerol  (intracellular)

858. MNXR11325_i, EC 2.7.8.26
   H(+) + GMP(3-) + adenosylcobalamin 5'-phosphate <=> adenosylcobinamide-GDP + alpha-ribazole 5'-phosphate(2-)  (intracellular)
   Genes: MetaCyc_GH9O_1086_MONOMER

859. MNXR9339_i, EC 3.1.3.73
   H2O + adenosylcobalamin 5'-phosphate <=> adenosylcobalamin + phosphate  (intracellular)
   Genes: MetaCyc_GH9O_2900_MONOMER

860. MNXR22398_i
   2,3-diketogulonate <=> 2-carboxy-L-xylonolactone  (intracellular)

861. MNXR22399_i
   H2O + 2-carboxy-L-xylonolactone <=> H(+) + 2-carboxy-L-threo-pentonate  (intracellular)

862. MNXR61609_i, EC 2.7.1.156
   H(+) + a purine diphosphate + adenosylcobinamide phosphate(1-) <=> a purine triphosphate + adenosylcobinamide  (intracellular)
   Genes: MetaCyc_GH9O_1085_MONOMER

863. MNXR22400_i
   cyclic- 3,4-O-oxalyl-L-threonate <=> cyclic-2,3-O-oxalyl-L-threonate  (intracellular)

864. 2-Deoxy-D-glucose 6-phosphate phosphohydrolase (MNXR33149_i), EC 3.1.3.68
   H2O + 2-deoxy-D-glucose 6-phosphate <=> phosphate + 2-deoxy-D-glucose  (intracellular)
   Genes: MetaCyc_GH9O_2015_MONOMER

865. MNXR24190_i, EC 6.5.1.-
   a 3' half-tRNA molecule with a hydroxyl on its 5' end <=> a ligated tRNA  (intracellular)
   Genes: MetaCyc_GH9O_238_MONOMER

866. MNXR24355_i
   ferric (2,3-dihydroxybenzoylserine)3 <=> ferric enterobactin + H2O  (intracellular)
   Genes: MetaCyc_GH9O_2970_MONOMER

867. MNXR9192_i, EC 5.4.99.27
   a tRNA pseudouridine13 <=> a tRNA uridine13  (intracellular)
   Genes: MetaCyc_GH9O_3677_MONOMER

868. MNXR9193_i, EC 5.4.99.28
   a tRNA pseudouridine32 <=> a tRNA uridine32  (intracellular)
   Genes: MetaCyc_GH9O_3677_MONOMER

869. MNXR1900_i
   3 H2O + enterobactin <=> 3 H(+) + 3 N-(2,3-dihydroxybenzoyl)-L-serinate  (intracellular)
   Genes: MetaCyc_GH9O_2970_MONOMER

870. MNXR9190_i, EC 5.4.99.25
   a tRNA pseudouridine55 <=> a tRNA uridine55  (intracellular)
   Genes: MetaCyc_GH9O_3677_MONOMER

871. MNXR24324_i, EC 3.1.13.1
   AMP + RNase II substrate with no poly-A tail <=> RNase II poly-A substrate mRNA  (intracellular)
   Genes: MetaCyc_GH9O_666_MONOMER or MetaCyc_GH9O_1550_MONOMER or MetaCyc_GH9O_1884_MONOMER or MetaCyc_GH9O_4188_MONOMER

872. MNXR9191_i, EC 5.4.99.26
   a tRNA pseudouridine65 <=> a tRNA uridine65  (intracellular)
   Genes: MetaCyc_GH9O_3677_MONOMER

873. MNXR62124_i
   (S)-4,5-dihydroxypentane-2,3-dione <=> (2R,4S)-2-methyl-2,4-dihydroxydihydrofuran-3-one  (intracellular)

874. MNXR62125_i
   H2O + (2R,4S)-2-methyl-2,4-dihydroxydihydrofuran-3-one <=> (2R,4S)-2-methyltetrahydrofuran-2,3,3,4-tetrol  (intracellular)

875. MNXR19561_i, EC 2.7.10.1, 2.7.10.2
   H(+) + ADP + a protein-L-tyrosine phosphate <=> ATP + a [protein]-L-tyrosine  (intracellular)
   Genes: MetaCyc_GH9O_912_MONOMER

876. MNXR20666_i, EC 3.1.3.48
   H2O + a protein-L-tyrosine phosphate <=> a [protein]-L-tyrosine + phosphate  (intracellular)
   Genes: MetaCyc_GH9O_911_MONOMER

877. MNXR63637_i, EC 2.6.1.-
   H(+) + an aminated amine donor + vanillin <=> vanillylamine + a deaminated amine donor  (intracellular)
   Genes: MetaCyc_GH9O_2952_MONOMER

878. MNXR61838_i, EC 5.99.1.3
   ATP + double-stranded DNA <=> a negatively supercoiled DNA + ADP + phosphate  (intracellular)
   Genes: MetaCyc_GH9O_714_MONOMER or MetaCyc_GH9O_4763_MONOMER

879. MNXR20040_i, EC 5.99.1.2
   a negatively supercoiled DNA <=> a relaxed DNA  (intracellular)
   Genes: MetaCyc_GH9O_1529_MONOMER or MetaCyc_GH9O_2042_MONOMER or MetaCyc_GH9O_3954_MONOMER or MetaCyc_GH9O_3962_MONOMER or MetaCyc_GH9O_5336_MONOMER

880. MNXR63919_i
   3-trans,5-cis-tetradecadienoyl-CoA <=> 2-trans,5-cis-tetradecadienoyl-CoA  (intracellular)

881. MNXR24269_i
   H2O + 2-trans,5-cis-tetradecadienoyl-CoA <=> 3-hydroxy-5-cis-tetradecenoyl-CoA  (intracellular)

882. MNXR49853_i, EC 3.4.-.-
   H2O + peptidoglycan D-alanyl-DAP crosslink <=> peptidoglycan tetrapeptide, glycan chain 1 + peptidoglycan tetrapeptide, glycan chain 2  (intracellular)
   Genes: MetaCyc_GH9O_849_MONOMER

883. ATP:1,6-anhydro-N-acetylmuramate 6-phosphotransferase (MNXR726_i), EC 2.7.1.170
   H2O + 1,6-anhydro-N-acetyl-beta-muramate + ATP <=> H(+) + N-acetyl-beta-muramate 6-phosphate + ADP  (intracellular)
   Genes: MetaCyc_GH9O_1872_MONOMER

884. MNXR37949_i, EC 3.2.1.177
   H2O + xylan <=> alpha-D-xylose  (intracellular)
   Genes: MetaCyc_GH9O_4640_MONOMER

885. BIOMASS_REACTION
   glycine + L-tyrosine zwitterion + L-aspartate(1-) + L-lysinium(1+) + L-threonine zwitterion + L-isoleucine zwitterion + L-leucine zwitterion + L-valine zwitterion + L-argininium(1+) + L-asparagine zwitterion + glutamate(1-) + L-glutamine zwitterion + L-proline + L-histidine zwitterion + L-alanine zwitterion + L-serine + L-cysteine zwitterion + L-methionine zwitterion + L-phenylalanine + L-tryptophan zwitterion + AMP + GMP(3-) + CMP + UMP(2-) + dAMP + dGMP(2-) + dCMP(2-) + dTMP + glycogen + ATP => ADP + phosphate + biomass  (biomass)

886. Arylsulfate:phenol sulfotransferase (MNXR59435_i), EC 2.8.2.22
   aryl sulfate + phenol <=> aryl sulfate + phenol  (intracellular)
   Genes: MetaCyc_GH9O_3975_MONOMER

887. MNXR20651_i, EC 2.7.4.1
   ATP + long chain polyphosphate <=> long chain polyphosphate + ADP  (intracellular)
   Genes: MetaCyc_GH9O_441_MONOMER

888. MNXR20341_i, EC 3.6.1.11
   H2O + long chain polyphosphate <=> long chain polyphosphate + phosphate  (intracellular)
   Genes: MetaCyc_GH9O_440_MONOMER

889. MNXR19827_i, EC 3.4.11.-, 3.4.11.2, 3.4.21.-
   polypeptide <=> 2 polypeptide  (intracellular)
   Genes: MetaCyc_GH9O_266_MONOMER or MetaCyc_GH9O_4163_MONOMER or MetaCyc_GH9O_4165_MONOMER or MetaCyc_GH9O_2499_MONOMER